One subsystem of blankName (saracardoso/Metabolic_Models), a genome-scale metabolic model of Homo sapiens: 11 reactions and 8 genes.

reaction | equation | compartment | EC | gene rule | PMID
MAR04064 | H2O + pyridoxal-phosphate -> Pi + pyridoxal | cytosol | 3.1.3.74 | SH3BP1 or ENSG00000100101 or PHOSPHO2 or KLHL23 or PDXP | 1322411, 14522954 Closed in the default model.
MAR04065 | ATP + pyridoxal -> ADP + H+ + pyridoxal-phosphate | cytosol | 2.7.1.35 | PDXK | 6088736 Closed in the default model.
MAR04071 | H2O2 + pyridoxal <-> O2 + pyridoxine | cytosol | 1.1.3.12, 1.4.3.5 | PNPO | 6088736, 9601034
MAR04066 | ATP + pyridoxine -> ADP + H+ + pyridoxine-phosphate | cytosol | 2.7.1.35 | PDXK | 6088736
MAR04067 | O2 + pyridoxine-phosphate -> H2O2 + pyridoxal-phosphate | cytosol | 1.4.3.5 | PNPO | 6088736, 9601034
MAR08725 | H2O + pyridoxine-phosphate -> Pi + pyridoxine | cytosol | 3.1.3.74 | PHOSPHO2 or PDXP | - Closed in the default model.
MAR08102 | H2O + O2 + pyridoxal -> 4-pyridoxate + H2O2 | cytosol | 1.2.3.1 | AOX1 | -
MAR04068 | ATP + pyridoxamine -> ADP + H+ + pyridoxamine-phosphate | cytosol | 2.7.1.35 | PDXK | 6088736
MAR04069 | H2O + O2 + pyridoxamine-phosphate -> H+ + H2O2 + NH3 + pyridoxal-phosphate | cytosol | 1.4.3.5 | PNPO | 6088736, 9601034
MAR08724 | H2O + pyridoxamine-phosphate -> Pi + pyridoxamine | cytosol | 3.1.3.74 | PHOSPHO2 or PDXP | - Closed in the default model.
MAR04070 | H2O + O2 + pyridoxamine -> H+ + H2O2 + NH3 + pyridoxal | cytosol | 1.4.3.5 | PNPO | 6088736, 9601034

Genes: SH3BP1, ENSG00000100101, PHOSPHO2, KLHL23, PDXP, PDXK, PNPO, AOX1

Subsystem: Vitamin B6 metabolism